A KEGG organism pathway
Organism: Chlamydia psittaci VS225 (Prokaryotes > Bacteria > Chlamydiota > Chlamydia)
The steps and any description are KEGG's general ones. This genome's genes are matched to them by orthology.

Reactions
* Succinate + Quinone => Fumarate + Hydroquinone. Quinone + Succinate <=> Hydroquinone + Fumarate (R02164, EC 1.3.5.1). Catalysed by succinate dehydrogenase flavoprotein subunit: sdhA (B600_1106); succinate dehydrogenase iron-sulfur subunit: B600_1105; succinate dehydrogenase cytochrome b subunit: B600_1107.

Other genes on the map
* B600_0769: bacterial Cytochrome Ubiquinol Oxidase family protein [K00425; EC 7.1.1.7]
* cydB (B600_0768): cytochrome d ubiquinol oxidase, subunit II [K00426; EC 7.1.1.7]
* B600_0784: ATP synthase alpha/beta chain, C terminal domain protein [K02117; EC 7.1.2.2, 7.2.2.1]
* atpB (B600_0783): V-type ATP synthase beta chain [K02118]
* B600_0782: V-type ATPase, D subunit [K02120]
* atpE (B600_0786): V-type ATP synthase subunit E [K02121]
* B600_0781: V-type ATP synthase subunit I [K02123]
* B600_0780: ATP synthase subunit C family protein [K02124]
* B600_0963: inorganic pyrophosphatase family protein [K01507; EC 3.6.1.1]

This pathway is Oxidative phosphorylation - Chlamydia psittaci VS225.
KEGG pathway cpsv00190
Class: Metabolism > Energy metabolism
